Neisseria gonorrhoeae FA 1090 (ModelSEED/ProjectNotebooks): Biotin metabolism
Organism: Neisseria gonorrhoeae FA 1090
4 reactions and 4 genes.
The model file names no subsystems; reactions are grouped by the subsystem or pathway that their identifiers have in BiGG, VMH, KEGG or MetaCyc, so a group may be only a fragment of its pathway.

1. Biotin:CoA ligase (AMP-forming), EC 6.2.1.11, 6.3.4.10, 6.3.4.11
   PPi + Biotinyl-5-AMP => BIOT + H+ + ATP  (cytosol)
   Genes: peg_1872

2. 6-Carboxyhexanoyl-CoA:L-alanine C-carboxyhexanoyltransferase, EC 2.3.1.47
   H+ + Pimeloyl-CoA + L-Alanine => CO2 + 8-Amino-7-oxononanoate + CoA  (cytosol)
   Genes: peg_1457

3. S-Adenosyl-L-methionine:8-amino-7-oxononanoate aminotransferase, EC 2.6.1.62
   8-Amino-7-oxononanoate + S-Adenosyl-L-methionine <=> 7-8-Diaminononanoate + S-Adenosyl-4-methylthio-2-oxobutanoate  (cytosol)
   Genes: peg_498

4. 7,8-Diaminononanoate:carbon-dioxide cyclo-ligase, EC 6.3.3.3
   CO2 + 7-8-Diaminononanoate + ATP => Phosphate + 3 H+ + ADP + Dethiobiotin  (cytosol)
   Genes: peg_499